iABA974 (AzizBenA/iABA974_SoF1_GEM), a genome-scale metabolic model of an organism or community that the file does not name: subsystems with one or two reactions
The model file names no subsystems; reactions are grouped by the subsystem or pathway that their identifiers have in BiGG, VMH, KEGG or MetaCyc, so a group may be only a fragment of its pathway.

1. R Propane 1 2 diol dehydratase
   (R)-Propane-1,2-diol => H2O + Propanal  (cytosol)
Subsystem: 1 2 Propanediol Catabolism

1. 2-dehydropantoate formaldehyde-lyase (3-methyl-2-oxobutanoate-forming), EC 2.1.2.11, 4.1.2.12
   2-Dehydropantoate <=> 3-Methyl-2-oxobutanoate + Formaldehyde  (cytosol)
   Genes: AAFOLC_04890
2. PNCDC_1
   H+ + N-Pantothenoylcysteine <=> CO2 + Pantetheine  (cytosol)
Subsystem: Pantothenate and CoA biosynthesis

1. 3-Aminopropanoate 2-oxoglutarate aminotransferase
   2-Oxoglutarate + Beta-Alanine <=> L-Glutamate + Malonate semialdehyde  (cytosol)
   Genes: AAFOLC_10795
2. Serine-pyruvate aminotransferase, EC 2.6.1.51
   Pyruvate + L-Serine => L-Alanine + Hydroxypyruvate  (cytosol)
   Genes: AAFOLC_20155
Subsystem: Alanine, aspartate and glutamate metabolism

1. 3-oxoadipyl-CoA thiolase, EC 2.3.1.16, 2.3.1.174
   Coenzyme A + 3-Oxoadipyl-CoA => Acetyl-CoA + Succinyl-CoA  (cytosol)
   Genes: AAFOLC_10660 or AAFOLC_20240
2. 4 carboxymuconolactone decarboxylase, EC 4.1.1.44
   4-Carboxymuconolactone + H+ => 5-Oxo-4,5-dihydrofuran-2-acetate + CO2  (cytosol)
   Genes: AAFOLC_15215
Subsystem: Benzoate degradation

1. 4-Aminobutyraldehyde:NAD+ oxidoreductase, EC 1.2.1.3
   4-Aminobutanal + H2O + Nicotinamide adenine dinucleotide phosphate <=> 4-Aminobutanoate + 2 H+ + Nicotinamide adenine dinucleotide phosphate - reduced  (cytosol)
   Genes: AAFOLC_02270 or AAFOLC_16740 or AAFOLC_20965
Subsystem: Urea cycle and metabolism of amino groups

1. 4 Aminobenzoate mitochondrial transport via diffusion
   4-Aminobenzoate [cytosol] <=> 4-Aminobenzoate [extracellular space]
Subsystem: Transport of unknown mechanism

1. 4 hydroxy benzyl alcohol dehydrogenase
   4-Hydroxy-benzyl alcohol + Nicotinamide adenine dinucleotide <=> 4-Hydroxybenzaldehyde + H+ + Nicotinamide adenine dinucleotide - reduced  (cytosol)
Subsystem: Cofactor and Prosthetic Group Biosynthesis, Thiamine Metabolism

1. Acetoacetyl CoA reductase, EC 1.1.1.36
   Acetoacetyl-CoA + H+ + Nicotinamide adenine dinucleotide phosphate - reduced <=> (R)-3-Hydroxybutyryl-CoA + Nicotinamide adenine dinucleotide phosphate  (cytosol)
   Genes: AAFOLC_08105
Subsystem: PHB byosynthesis

1. Phosphoacetylglucosamine mutase, EC 5.4.2.3
   N-Acetyl-D-glucosamine 6-phosphate <=> N-Acetyl-D-glucosamine 1-phosphate  (cytosol)
Subsystem: Aminosugars metabolism

1. Acetyl-CoA synthetase
   Acetate + ATP + Coenzyme A => Acetyl-CoA + AMP + Diphosphate  (cytosol)
   Genes: AAFOLC_16545
Subsystem: Energy Production and Conversion

1. Acetoin dehydrogenase
   R Acetoin + Coenzyme A + Nicotinamide adenine dinucleotide => Acetaldehyde + Acetyl-CoA + H+ + Nicotinamide adenine dinucleotide - reduced  (cytosol)
   Genes: AAFOLC_17610 or (AAFOLC_17610 and AAFOLC_17625)
Subsystem: Alternate Carbon, Butanediol Metabolism

1. MNXR85327, EC 3.5.1.90
   Adenosyl cobinamide + H2O <=> Adenosyl-cobyric acid + 1-Aminopropan-2-ol  (cytosol)
Subsystem: Vitamins & Cofactor Biosynthesis

1. 2 aminoethylphosphonate pyruvate transaminase, EC 2.6.1.37
   2-Aminoethylphosphonate + Pyruvate => Phosphonoacetaldehyde + L-Alanine  (cytosol)
2. Phosphonoacetaldehyde hydrolase, EC 3.11.1.1
   Phosphonoacetaldehyde + H2O => Acetaldehyde + Phosphate  (cytosol)
   Genes: AAFOLC_10790
Subsystem: aminophosphonate metabolism

1. 4 amino 5 hydroxymethyl 2 methylpyrimidine synthetase
   5-amino-1-(5-phospho-D-ribosyl)imidazole + H2O => 4-Amino-5-hydroxymethyl-2-methylpyrimidine + Glycolaldehyde + 0.5 O2 + Phosphate  (cytosol)
   Genes: AAFOLC_13710
Subsystem: Coenzymes and prosthetic groups

1. Phosphoribosylaminoimidazole carboxylase  ATP dependent
   5-amino-1-(5-phospho-D-ribosyl)imidazole + ATP + CO2 + H2O => 5-amino-1-(5-phospho-D-ribosyl)imidazole-4-carboxylate + ADP + 2 H+ + Phosphate  (cytosol)
   Genes: AAFOLC_09195
Subsystem: Purine metabolism (De novo)

1. Alcohol dehydrogenase  glycerol  NADP, EC 1.1.1.2, 1.1.1.21, 1.1.1.372, 1.1.1.72
   D-Glyceraldehyde + H+ + Nicotinamide adenine dinucleotide phosphate - reduced <=> Glycerol + Nicotinamide adenine dinucleotide phosphate  (cytosol)
   Genes: AAFOLC_01340
2. D-Glyceraldehyde dehydrogenase, EC 1.2.1.3
   D-Glyceraldehyde + H2O + Nicotinamide adenine dinucleotide => (R)-Glycerate + 2 H+ + Nicotinamide adenine dinucleotide - reduced  (cytosol)
   Genes: AAFOLC_02270 or AAFOLC_08760 or AAFOLC_16740 or AAFOLC_20965
Subsystem: Glycerolipid metabolism

1. Nalpha-(beta-alanyl)-L-histidine hydrolase IR
   L-Carnosine + H2O => Beta-Alanine + L-Histidine  (cytosol)
   Genes: AAFOLC_18595
2. B alanine pyruvate aminotransferase, EC 2.6.1.18
   Beta-Alanine + Pyruvate <=> L-Alanine + Malonate semialdehyde  (cytosol)
   Genes: AAFOLC_03700 or AAFOLC_10325
Subsystem: beta-Alanine metabolism

1. ATP:pantetheine-4'-phosphate adenylyltransferase, EC 2.7.7.3
   ATP + H+ + Pantetheine 4'-phosphate => Dephospho-CoA + Diphosphate  (cytosol)
   Genes: AAFOLC_16025
Subsystem: Cofactor and Prosthetic Group Biosynthesis, Pantothenate and CoA Biosynthesis

1. Arabinose reductase, EC 1.1.1.2, 1.1.1.21
   L-Arabinose + H+ + Nicotinamide adenine dinucleotide phosphate - reduced => L Arabinitol + Nicotinamide adenine dinucleotide phosphate  (cytosol)
   Genes: AAFOLC_06955
Subsystem: Pentose and glucuronate interconversions

1. Beta ureidopropionase
   3-Ureidoisobutyrate + H2O + 2 H+ => L-3-Amino-isobutanoate + CO2 + Ammonium  (cytosol)
Subsystem: Alternate Carbon and Nitrogen source, Nucleotide Metabolism

1. Catalase, EC 1.11.1.21, 1.11.1.6
   2 Hydrogen peroxide => 2 H2O + O2  (cytosol)
   Genes: AAFOLC_21905
2. Superoxide dismutase, EC 1.15.1.1
   2 H+ + 2 Superoxide anion => Hydrogen peroxide + O2  (cytosol)
   Genes: AAFOLC_18585
Subsystem: ROS Detoxification

1. Cellobiose phosphorylase, EC 2.4.1.20
   Cellobiose + Phosphate <=> D-Glucose 1-phosphate + D-Glucose  (cytosol)
   Genes: AAFOLC_20670
Subsystem: Cellulose Metabolism

1. MNXR26399
   Carbon monoxide + 2 Oxidized ferredoxin + H2O <=> CO2 + 2 Reduced ferredoxin + 2 H+  (cytosol)
   Genes: AAFOLC_13265 and AAFOLC_13270 and AAFOLC_19770
Subsystem: Carbon metabolism

1. Cyanide sulfurtransferase, EC 2.8.1.1
   Hydrogen cyanide + Thiosulfate => H+ + Sulfite + Thiocyanate  (cytosol)
   Genes: AAFOLC_13120
Subsystem: Sulfite metabolism

1. Cytochrome c reductase  pqq dependent
   2 Ferricytochrome c C42H52FeN8O6S2 [cytosol] + Reduced pyrroloquinoline-quinone [periplasm] => 2 Ferrocytochrome c C42H53FeN8O6S2 [cytosol] + Pyrroloquinoline-quinone [periplasm]
2. PhenylethylalcoholPQQ oxidoreductase
   Phenylethyl alcohol + Pyrroloquinoline-quinone => Phenylacetaldehyde + Reduced pyrroloquinoline-quinone  (periplasm)
   Genes: AAFOLC_12845 or AAFOLC_20115
Subsystem: Aromatic Compounds Degradation, Phenylacetyl CoA Catabolom

1. DABA aminotransferase
   L-2,4-Diaminobutanoate + 2-Oxoglutarate + H+ <=> L-Aspartate 4-semialdehyde + L-Glutamate  (cytosol)
   Genes: AAFOLC_00200
Subsystem: Alternate Carbon and Nitrogen source, Ectoine Metabolism

1. PE160 desaturase  pe C160  pe C161d9
   2 H+ + 2 Nicotinamide adenine dinucleotide phosphate - reduced + 2 O2 + Phosphatidylethanolamine (dihexadecanoyl, n-C16:0) => 4 H2O + 2 Nicotinamide adenine dinucleotide phosphate + Phosphatidylethanolamine (dihexadec-9enoyl, n-C16:1)  (cytosol)
2. PG160 desaturase  pg C160  pg C161d9
   2 H+ + 2 Nicotinamide adenine dinucleotide phosphate - reduced + 2 O2 + Phosphatidylglycerol (dihexadecanoyl, n-C16:0) => 4 H2O + 2 Nicotinamide adenine dinucleotide phosphate + Phosphatidylglycerol (dihexadec-9-enoyl, n-C16:1)  (cytosol)
Subsystem: Fatty acid biosynthesis

1. DGTP:uridine 5'-phosphotransferase, EC 2.7.1.48
   DGTP + Uridine => DGDP + H+ + UMP  (cytosol)
Subsystem: Pyrimidine metabolism

1. Dihydroneopterin aldolase
   Dihydroneopterin => 2 Amino 4 hydroxy 6 hydroxymethyl 7 8 dihydropteridine + Glycolaldehyde  (cytosol)
   Genes: AAFOLC_09005
Subsystem: Folate biosynthesis

1. Dihydropyrimidinase (dihydrothymine), EC 3.5.2.2
   5,6-Dihydrothymine + H2O => 3-Ureidoisobutyrate + H+  (cytosol)
2. Dihydrothymin dehydrogenase (NADP), EC 1.3.1.2
   5,6-Dihydrothymine + Nicotinamide adenine dinucleotide phosphate <=> H+ + Nicotinamide adenine dinucleotide phosphate - reduced + Thymine  (cytosol)
Subsystem: Pyrimidine catabolism

1. GTP cyclohydrolase II
   GTP + 3 H2O => 2 5 Diamino 6 hydroxy 4 5 phosphoribosylamino pyrimidine + Formate + 2 H+ + Diphosphate  (cytosol)
   Genes: AAFOLC_01495 or AAFOLC_17250
2. Diaminohydroxyphosphoribosylaminopyrimidine deaminase
   2 5 Diamino 6 hydroxy 4 5 phosphoribosylamino pyrimidine + H2O + H+ => 5-Amino-6-(5'-phosphoribosylamino)uracil + Ammonium  (cytosol)
   Genes: AAFOLC_15855
Subsystem: Riboflavin metabolism

1. Deamino-NAD+ nucleotidohydrolase, EC 3.6.1.22, 3.6.1.9
   Deamino-NAD+ + H2O => AMP + 2 H+ + Nicotinate D-ribonucleotide  (cytosol)
   Genes: AAFOLC_03605
2. Nicotinate-mononucleotide adenylyltransferase, EC 6.3.5.1
   ATP + Deamino-NAD+ + L-Glutamine + H2O => AMP + L-Glutamate + H+ + Nicotinamide adenine dinucleotide + Diphosphate  (cytosol)
   Genes: AAFOLC_10215 or AAFOLC_19435
Subsystem: NAD Metabolism

1. Formate dehydrogenase, EC 1.2.1.2
   Formate + Nicotinamide adenine dinucleotide => CO2 + Nicotinamide adenine dinucleotide - reduced  (cytosol)
   Genes: AAFOLC_01365 or AAFOLC_10870 or (AAFOLC_10875 and AAFOLC_10880 and AAFOLC_10885)
Subsystem: Methane metabolism

1. FMN reductase  NADPH dependent
   FMN + H+ + Nicotinamide adenine dinucleotide phosphate - reduced => Flavin mononucleotide reduced + Nicotinamide adenine dinucleotide phosphate  (cytosol)
2. Nitrate reductase
   2 H+ [cytosol] + Menaquinol 7 [cytosol] + Nitrate [cytosol] => H2O [cytosol] + 2 H+ [extracellular space] + Menaquinone 7 [cytosol] + Nitrite [cytosol]
   Genes: AAFOLC_11235
Subsystem: Membrane bioenergetics

1. Ferredoxin---NADP+ reductase, EC 1.18.1.2
   2 Reduced ferredoxin + H+ + Nicotinamide adenine dinucleotide phosphate <=> 2 Oxidized ferredoxin + Nicotinamide adenine dinucleotide phosphate - reduced  (cytosol)
   Genes: AAFOLC_09730
Subsystem: Photosynthesis

1. FUCpts
   L-fuculose [extracellular space] + Phosphoenolpyruvate [cytosol] => L-Fuculose 1-phosphate [cytosol] + Pyruvate [cytosol]
2. D-sorbitol transport via PEP:Pyr PTS
   Phosphoenolpyruvate [cytosol] + D-Sorbitol [extracellular space] => Pyruvate [cytosol] + D-Sorbitol 6-phosphate [cytosol]
   Genes: AAFOLC_03625
Subsystem: PEP-dependent transporter

1. Gluconate 2 dehydrogenase  periplasm
   D-Gluconate [periplasm] + Ubiquinone-8 [cytosol] <=> 2-Dehydro-D-gluconate [periplasm] + Ubiquinol-8 [cytosol]
   Genes: AAFOLC_18275
Subsystem: Glycolysis

1. Galactose-6-phosphate isomerase
   D-Galactose 6-phosphate <=> D-Tagatose 6-phosphate  (cytosol)
Subsystem: Galactose metabolism

1. Glycine cleavage complex, EC 2.1.2.10
   S Aminomethyldihydrolipoylprotein CH6NS2X + 5,6,7,8-Tetrahydrofolate => Dihydrolipolprotein H2S2X + 5,10-Methylenetetrahydrofolate + Ammonium  (cytosol)
   Genes: AAFOLC_02465 or AAFOLC_07690
Subsystem: One carbon pool by folate

1. GDOCBIK
   Adenosyl cobinamide + GTP <=> Adenosyl cobinamide phosphate + GDP + H+  (cytosol)
2. P9DH
   Menaquinone 8 + Protoporphyrinogen IX => 4 H+ + Menaquinol 8 + Protoporphyrin  (cytosol)
Subsystem: Vitamin B12 and protoheme metabolism

1. GGLUCT2
   5 L Glutamyl L alanine => 5-Oxoproline + L-Alanine  (cytosol)
Subsystem: Membrane Metabolism

1. Glutamate synthase (ferredoxin)
   2-Oxoglutarate + 2 Reduced ferredoxin + L-Glutamine + 2 H+ => 2 Oxidized ferredoxin + 2 L-Glutamate  (cytosol)
   Genes: AAFOLC_01455
Subsystem: Amino acid metabolism: Alanine, Aspartate and Glutamate metabolism

1. Glyoxalase I; Ni-dependent, EC 4.4.1.5
   (R)-S-Lactoylglutathione <=> Reduced glutathione + Methylglyoxal  (cytosol)
   Genes: AAFOLC_12305
2. Phosphoribulokinase, EC 2.7.1.19
   ATP + D-Ribulose 5-phosphate <=> ADP + H+ + D-Ribulose 1,5-bisphosphate  (cytosol)
   Genes: AAFOLC_04150
Subsystem: Calvin cycle/Pentose phosphate pathway

1. 3-hydroxyadipyl-CoA dehydrogenase
   (3S)-3-Hydroxyadipyl-CoA => Hydrogen + 3-Oxoadipyl-CoA  (cytosol)
   Genes: AAFOLC_10685 and AAFOLC_21105
Subsystem: Phenylacetyl-CoA pathway

1. HMEDS
   2-C-methyl-D-erythritol 2,4-cyclodiphosphate + 2 Reduced ferredoxin => 2 Oxidized ferredoxin + H2O + Hmbpp c  (cytosol)
   Genes: AAFOLC_03380
2. HMEDR
   2 H+ + Hmbpp c + Nicotinamide adenine dinucleotide - reduced => H2O + Isopentenyl diphosphate + Nicotinamide adenine dinucleotide  (cytosol)
   Genes: AAFOLC_06390
Subsystem: Polyprenyl Metabolism

1. Hydroxymethylglutaryl CoA synthase, EC 2.3.3.10
   Acetoacetyl-CoA + Acetyl-CoA + H2O => Coenzyme A + H+ + Hydroxymethylglutaryl CoA  (cytosol)
   Genes: AAFOLC_20925
Subsystem: Cholesterol metabolism

1. 2 hydroxymuconic semi aldehyde, EC 3.7.1.9
   2-Hydroxymuconate semialdehyde + H2O => Formate + 2 H+ + 2-Oxopent-4-enoate  (cytosol)
Subsystem: Aromatic Compounds Degradation, Toluene Pathway

1. Inorganic diphosphatase
   H2O + Diphosphate => 2 Phosphate + H+  (cytosol)
   Genes: AAFOLC_19585
Subsystem: Inorganic polyphosphates metabolism

1. B-ketoacyl synthetase (palmitate, n-C16:0), EC 2.3.1.41, 2.3.1.85
   Acetyl-CoA + 20 H+ + 7 Malonyl CoA + 14 Nicotinamide adenine dinucleotide phosphate - reduced => 7 CO2 + 8 Coenzyme A + 6 H2O + Hexadecanoate (n-C16:0) + 14 Nicotinamide adenine dinucleotide phosphate  (cytosol)
   Genes: AAFOLC_19620 or (AAFOLC_04940 and AAFOLC_07995) or (AAFOLC_02415 and AAFOLC_04940 and AAFOLC_07995)
Subsystem: Fatty acid elongation

1. R00457
   2-Oxoglutarate + L-Lysine <=> L 2 Aminoadipate 6 semialdehyde + L-Glutamate  (cytosol)
Subsystem: L-alpha-aminoadipic acid (L-AAA) biosynthesis

1. Myo Inositol 1 phosphate synthase, EC 5.5.1.4
   D-Glucose 6-phosphate => 1D-myo-Inositol 1-phosphate  (cytosol)
   Genes: AAFOLC_18280
Subsystem: Inositol phosphate metabolism

1. Methylmalonate-semialdehyde dehydrogenase (malonic semialdehyde), EC 1.2.1.18, 1.2.1.27
   Coenzyme A + Malonate semialdehyde + Nicotinamide adenine dinucleotide => Acetyl-CoA + CO2 + Nicotinamide adenine dinucleotide - reduced  (cytosol)
   Genes: AAFOLC_10245
Subsystem: Inositol Metabolism

1. NAPRTase (rev), EC 2.4.2.11
   H+ + Nicotinate + 5-Phospho-alpha-D-ribose 1-diphosphate <=> Nicotinate D-ribonucleotide + Diphosphate  (cytosol)
   Genes: AAFOLC_21795
Subsystem: Nicotinate and nicotinamide metabolism

1. Nitrite transport, extracellular
   Nitrite [cytosol] <=> Nitrite [extracellular space]
   Genes: AAFOLC_05845
2. Cation Diffusion Facilitator (Cdf) Tcdb:2.A.4.2.3
   Zinc [extracellular space] => Zinc [cytosol]
Subsystem: Channel-type facilitator

1. Ammomnium proton dissociation
   H+ + Ammonia <=> Ammonium  (cytosol)
   Genes: none (spontaneous)
Subsystem: Other

1. Nucleoside-triphosphatase (ATP), EC 3.6.1.15, 3.6.1.3, 3.6.1.5, 3.6.1.8, 3.6.3.1, 3.6.3.10, 3.6.3.11, 3.6.3.12, 3.6.3.14, 3.6.3.15, 3.6.3.16, 3.6.3.17, 3.6.3.18, 3.6.3.19, 3.6.3.2, 3.6.3.20, 3.6.3.21, 3.6.3.22, 3.6.3.23, 3.6.3.24, 3.6.3.25, 3.6.3.26, 3.6.3.27, 3.6.3.28, 3.6.3.29, 3.6.3.3, 3.6.3.30, 3.6.3.31, 3.6.3.32, 3.6.3.33, 3.6.3.34, 3.6.3.35, 3.6.3.36, 3.6.3.37, 3.6.3.38, 3.6.3.39, 3.6.3.4, 3.6.3.40, 3.6.3.41, 3.6.3.42, 3.6.3.43, 3.6.3.44, 3.6.3.46, 3.6.3.47, 3.6.3.48, 3.6.3.49, 3.6.3.5, 3.6.3.50, 3.6.3.51, 3.6.3.52, 3.6.3.53, 3.6.3.54, 3.6.3.6, 3.6.3.7, 3.6.3.8, 3.6.3.9, 3.6.4.1, 3.6.4.10, 3.6.4.11, 3.6.4.12, 3.6.4.13, 3.6.4.2, 3.6.4.3, 3.6.4.4, 3.6.4.5, 3.6.4.6, 3.6.4.7, 3.6.4.8, 3.6.4.9
   ATP + H2O => ADP + H+ + Phosphate  (cytosol)
   Genes: AAFOLC_05755
2. ATP maintenance requirement, EC 3.6.1.15, 3.6.1.3, 3.6.1.5
   ATP + H2O => ADP + H+ + Phosphate  (cytosol)
Subsystem: Biomass and maintenance functions

1. OPET decarboxylase
   5-Carboxy-2-oxohept-3-enedioate + H+ => 2-Hydroxyhepta-2-4-dienedioate + CO2  (cytosol)
   Genes: AAFOLC_08715 or AAFOLC_16100
Subsystem: Aromatic Acid Breakdown

1. Pyruvate dehydrogenase (lipoamide), EC 1.2.4.1
   H+ + Lipoamide + Pyruvate => S-Acetyldihydrolipoamide + CO2  (cytosol)
   Genes: AAFOLC_02020
Subsystem: Gluconeogenesis

1. Pseudouridylate synthase
   Alpha-D-Ribose 5-phosphate + Uracil => H2O + Pseudouridine 5 phosphate  (cytosol)
   Genes: AAFOLC_00720
Subsystem: Translation

1. Pyridoxine oxidase, EC 1.1.3.12, 1.4.3.5
   O2 + Pyridoxine => Hydrogen peroxide + Pyridoxal  (cytosol)
   Genes: AAFOLC_09535
Subsystem: Vitamin B6 metabolism

1. Pyridoxal oxidase, EC 1.4.3.5
   2 Hydrogen peroxide + Pyridoxamine => 2 H2O + Ammonium + 0.5 O2 + Pyridoxal  (cytosol)
   Genes: AAFOLC_09535
Subsystem: Pyridoxine Metabolism

1. Raffinose hydrolyzing enzyme, EC 3.2.1.26
   H2O + Raffinose => D-Fructose + Melibiose  (cytosol)
Subsystem: Raffinose Metabolism

1. Succinyl-coA reductase (NADPH), EC 1.2.1.76
   H+ + Nicotinamide adenine dinucleotide phosphate - reduced + Succinyl-CoA <=> Coenzyme A + Nicotinamide adenine dinucleotide phosphate + Succinic semialdehyde  (cytosol)
   Genes: AAFOLC_19340
Subsystem: Oxidoreduction of electron transfer metabolites

1. Thiazole synthesis from xylulose
   L-Cysteine + 1-deoxy-D-xylulose + Oxidized ferredoxin + L-Tyrosine => 4-Hydroxy-benzyl alcohol + 4-Methyl-5-(2-hydroxyethyl)-thiazole + CO2 + Reduced ferredoxin + H2O + H+ + Ammonium + Pyruvate  (cytosol)
   Genes: AAFOLC_22115
2. Thiamin phosphatase, EC 3.1.3.2
   H2O + Thiamin monophosphate => Thiamin + Phosphate  (cytosol)
Subsystem: Thiamine metabolism

1. UDP-N-acetyl-D-glucosamine 2-epimerase (Hydrolysis), EC 3.2.1.183, 5.1.3.14, 5.1.3.7
   H2O + UDP-N-acetyl-D-glucosamine <=> N-Acetyl-D-mannosamine + H+ + UDP  (cytosol)
Subsystem: Aminosugar metabolism

1. UDP-N-acetylglucosamine diphosphorylase
   N-Acetyl-D-glucosamine 1-phosphate + UTP + H+ => Diphosphate + UDP-N-acetyl-D-glucosamine  (cytosol)
   Genes: AAFOLC_15715
2. UDP-N-acetylglucosamine 1-carboxyvinyltransferase
   Phosphoenolpyruvate + UDP-N-acetyl-D-glucosamine => Phosphate + UDP-N-acetyl-3-O-(1-carboxyvinyl)-D-glucosamine  (cytosol)
   Genes: AAFOLC_07585
Subsystem: Cell Wall/Membrane/Envelope Metabolism

1. Urease, EC 3.5.1.5
   H2O + 2 H+ + Urea => CO2 + 2 Ammonium  (cytosol)
   Genes: AAFOLC_17670 or AAFOLC_17695 or (AAFOLC_17695 and AAFOLC_17710) or (AAFOLC_17670 and AAFOLC_17695 and AAFOLC_17705) or (AAFOLC_17670 and AAFOLC_17695 and AAFOLC_17710) or (AAFOLC_17695 and AAFOLC_17705 and AAFOLC_17710)
Subsystem: UREA CYCLE

1. ALDR
   D Arabinose + H+ + Nicotinamide adenine dinucleotide phosphate - reduced => Arabl D c + Nicotinamide adenine dinucleotide phosphate  (cytosol)
2. AL4D
   Arabl D c + Nicotinamide adenine dinucleotide => D-Xylulose + H+ + Nicotinamide adenine dinucleotide - reduced  (cytosol)
Subsystem: Arabinogalactan biosynthesis

1. N-acetyl-D-glucosamine amidohydrolase, EC 3.5.1.33
   N-Acetyl-D-glucosamine + H2O => D-Glucosamine + Acetate  (cytosol)
Subsystem: Amino sugar and nucleotide sugar metabolism

1. Δ9-Desaturation of Linoleoyl-CoA, EC 1.14.19.3
   Linoleic coenzyme A + Nicotinamide adenine dinucleotide phosphate - reduced + H+ + O2 => Gamma-linolenoyl-CoA + Nicotinamide adenine dinucleotide phosphate + 2 H2O  (cytosol)
Subsystem: Biosynthesis of unsaturated fatty acids

1. Gamma-Linolenoyl-CoA hydrolase (18:3(6Z,9Z,12Z)), EC 3.1.2.2
   Gamma-linolenoyl-CoA + H2O => Coenzyme A + Gamma-linolenic acid + H+  (cytosol)
Subsystem: Fatty acid oxidation